Porphyrin metabolism - Spirosoma sp. SC4-14
KEGG pathway spio00860
Organism: Spirosoma sp. SC4-14 (Prokaryotes > Bacteria > Bacteroidota > Spirosoma)
Genes are placed on KEGG's reference pathway by orthology. The organism may not use every step.
Only part of this genome's gene assignments is listed here.
Class: Metabolism > Metabolism of cofactors and vitamins

Porphyrins are a group of chemical compounds with the backbone ring structure consisting of four linked pyrrole units. Metal complexes of porphyrins, as well as those of corrinoids with the one-carbon shorter ring structure, play important biological roles. They include iron-containing heme, magnesium-containing chlorophyll, nickel-containing coenzyme F430 and cobalt-containing cobamide (such as vitamin B12 coenzyme) as shown in this map.

Heme biosynthesis, plants and bacteria, glutamate => heme (module M00121, partly present):
1) L-Glutamate => L-Glutamyl-tRNA(Glu). tRNA(Glu) + L-Glutamate + ATP <=> L-Glutamyl-tRNA(Glu) + Diphosphate + AMP (R05578, EC 6.1.1.17). Catalysed by glutamyl-tRNA synthetase: gltX (WBJ53_03030).
2) L-Glutamyl-tRNA(Glu) => (S)-4-Amino-5-oxopentanoate. L-Glutamyl-tRNA(Glu) + NADPH + H+ <=> (S)-4-Amino-5-oxopentanoate + tRNA(Glu) + NADP+ (R04109, EC 1.2.1.70). Catalysed by glutamyl-tRNA reductase: hemA (WBJ53_03265).
3) (S)-4-Amino-5-oxopentanoate => 5-Aminolevulinate. Reaction R02272.
4) 5-Aminolevulinate => Porphobilinogen. 2 5-Aminolevulinate <=> Porphobilinogen + 2 H2O (R00036, EC 4.2.1.24). Catalysed by porphobilinogen synthase: hemB (WBJ53_01180).
5) Porphobilinogen => Hydroxymethylbilane. 4 Porphobilinogen + H2O <=> Hydroxymethylbilane + 4 Ammonia (R00084, EC 2.5.1.61). Catalysed by hydroxymethylbilane synthase: hemC (WBJ53_29745).
6) Hydroxymethylbilane => Uroporphyrinogen III. Reaction R03165.
7) Uroporphyrinogen III => Coproporphyrinogen III. Uroporphyrinogen III <=> Coproporphyrinogen III + 4 CO2 (R03197, EC 4.1.1.37). Catalysed by uroporphyrinogen decarboxylase: hemE (WBJ53_28600).
8) Coproporphyrinogen III => Protoporphyrinogen IX. Coproporphyrinogen III + Oxygen <=> Protoporphyrinogen IX + 2 CO2 + 2 H2O (R03220, EC 1.3.3.3). Catalysed by coproporphyrinogen III oxidase: hemF (WBJ53_22865). Alternatively: Coproporphyrinogen III + 2 S-Adenosyl-L-methionine <=> Protoporphyrinogen IX + 2 CO2 + 2 L-Methionine + 2 5'-Deoxyadenosine (R06895, EC 1.3.98.3). Catalysed by oxygen-independent coproporphyrinogen III oxidase: hemN (WBJ53_03485).
9) Protoporphyrinogen IX => Protoporphyrin. Protoporphyrinogen IX + 3 Oxygen <=> Protoporphyrin + 3 Hydrogen peroxide (R03222, EC 1.3.3.4). Catalysed by protoporphyrinogen/coproporphyrinogen III oxidase: hemG (WBJ53_02795).
10) Protoporphyrin => Heme. Reaction R00310.

Further reactions:
- Uroporphyrinogen III => Precorrin 2. 2 S-Adenosyl-L-methionine + Uroporphyrinogen III <=> 2 S-Adenosyl-L-homocysteine + Precorrin 2 (R03194, EC 2.1.1.107). Catalysed by uroporphyrin-III C-methyltransferase: cobA (WBJ53_14605), cobA (WBJ53_17415).
- Dimethylbenzimidazole => N1-(5-Phospho-alpha-D-ribosyl)-5,6-dimethylbenzimidazole. Nicotinate D-ribonucleotide + Dimethylbenzimidazole <=> Nicotinate + N1-(5-Phospho-alpha-D-ribosyl)-5,6-dimethylbenzimidazole + H+ (R04148, EC 2.4.2.21). Catalysed by nicotinate-nucleotide--dimethylbenzimidazole phosphoribosyltransferase: cobT (WBJ53_19885).
- Coproporphyrinogen III => Coproporphyrin III. Coproporphyrinogen III + 3 Oxygen <=> Coproporphyrin III + 3 Hydrogen peroxide (R04178, EC 1.3.3.15). Catalysed by protoporphyrinogen/coproporphyrinogen III oxidase: hemG.
- Uroporphyrinogen I => Coproporphyrinogen I. Uroporphyrinogen I <=> Coproporphyrinogen I + 4 CO2 (R04972, EC 4.1.1.37). Catalysed by uroporphyrinogen decarboxylase: hemE.
- Heme => Heme O. Heme + H2O + trans,trans-Farnesyl diphosphate <=> Heme O + Diphosphate (R07411, EC 2.5.1.141). Catalysed by heme o synthase: cyoE (WBJ53_01435).
